Benzoate degradation via CoA ligation in Ralstonia pseudosolanacearum GMI1000
Subsystem of Draft network from reut st, a genome-scale metabolic model of Ralstonia pseudosolanacearum GMI1000. It holds 18 reactions and 23 genes.
The model file names no subsystems; reactions are grouped by the subsystem or pathway that their identifiers have in BiGG, VMH, KEGG or MetaCyc, so a group may be only a fragment of its pathway.

- Benzamide + H2O => Benzoate + Ammonium in the cytosol. amidase (EC 3.5.1.4), encoded by no_ortholog.
- H + Nicotinamide adenine dinucleotide reduced + Benzoate + Oxygen => NAD+ + 1_6_Dihydroxy_cis_2_4_cyclohexadiene_1_ carboxylic acid in the cytosol. benzoate 1,2-dioxygenase (EC 1.14.12.10), encoded by no_ortholog.
- Nicotinamide adenine dinucleotide phosphate _reduced + Benzoate + H + Oxygen => NADP+ + 1_6_Dihydroxy_cis_2_4_cyclohexadiene_1_ carboxylic acid in the cytosol. benzoate 1,2-dioxygenase (EC 1.14.12.10), encoded by no_ortholog.
- ATP + Benzoate + Coenzyme_A => Benzoyl_CoA + AMP + Diphosphate + H in the cytosol. benzoate-CoA ligase (EC 6.2.1.25), encoded by no_ortholog.
- Coenzyme_A + Cyclopropanecarboxylate + ATP => ADP + Cyclopropanecarboxyl_CoA + Phosphate in the cytosol. cyclopropanecarboxy late:CoA ligase (EC 6.2.1.-), encoded by (RSc1749) or (RSc0780) or (RSc0432) or (no_ortholog).
- Cyclohexane 1 carboxylate + Coenzyme_A + ATP => AMP + Cyclohexane 1 carboxyl CoA + H + Diphosphate in the cytosol. cyclohexanecarboxyla te-CoA ligase (EC 6.2.1.-), encoded by no_ortholog.
- Benzonitrile + 2 H2O => Ammonium + Benzoate in the cytosol. nitrilase (EC 3.5.5.1), encoded by RSc2658.
- Benzoyl_phosphate + H2O => H + Benzoate + Phosphate in the cytosol. acylphosphatase (EC 3.6.1.7), encoded by RSc3370.
- CO2 + Phenol => H + 4_Hydroxybenzoate in the cytosol. 4-hydroxybenzoate decarboxylase (EC 4.1.1.61), encoded by no_ortholog.
- Coenzyme_A + 3 Oxopimeloyl CoA => Glutaryl_CoA + Acetyl_CoA in the cytosol. acetyltransferase (EC 2.3.1.-), encoded by (RSc1774) or (RSp0635) or (RSp0397) or (RSc2565) or (RSp1007) or (RSp1012) or (RSc0431) or (RSp0139) or (no_ortholog) or (RSc1564) or (RSp0265) or (RSc3098).
- Glutaryl_CoA + FAD + H => Glutaconyl 1 CoA + FADH2 in the cytosol. glutaryl-CoA dehydrogenase (EC 1.3.99.7), encoded by RSc0756.
- 3 Hydroxy 5 oxohexanoyl CoA + Coenzyme_A => S 3 Hydroxybutanoyl CoA + Acetyl_CoA in the cytosol. acetyltransferase (EC 2.3.1.-), encoded by (RSc1774) or (RSp0635) or (RSp0397) or (RSc2565) or (RSp1007) or (RSp1012) or (RSc0431) or (RSp0139) or (no_ortholog) or (RSc1564) or (RSp0265) or (RSc3098).
- S 3 Hydroxybutanoyl CoA + NADP+ => H + Acetoacetyl_CoA + Nicotinamide adenine dinucleotide phosphate _reduced in the cytosol. 3-hydroxybutyryl-CoA dehydrogenase (EC 1.1.1.157), encoded by RSc2013.
- H2O + 6 Hydroxycyclohex 1 enecarbonyl CoA => 2 6 Dihydroxycyclohexane 1 carboxyl CoA in the cytosol. acyl dehydratase (EC 4.2.1.-), encoded by (RSc2043) or (RSc2042) or (no_ortholog) or (RSc2872).
- NAD+ + 2 Hydroxycyclohexane 1 carboxyl CoA => Nicotinamide adenine dinucleotide reduced + H + 2 Ketocyclohexane 1 carboxyl CoA in the cytosol. 2-hydroxycyclohexanec arboxyl-CoA dehydrogenase (EC 1.1.1.-), encoded by no_ortholog.
- H2O + 2 Ketocyclohexane 1 carboxyl CoA => Pimeloyl_CoA in the cytosol. 2-ketocyclohexanecarb oxyl-CoA hydrolase (EC 3.1.2.-), encoded by (RSp0163) or (no_ortholog).
- Pimeloyl_CoA + NAD+ => Nicotinamide adenine dinucleotide reduced + 6 Carboxyhex 2 enoyl CoA + 2 H in the cytosol. pimeloyl-CoA dehydrogenase (EC 1.3.1.62), encoded by no_ortholog.
- H2O + 6 Carboxyhex 2 enoyl CoA => 3 Hydroxypimeloyl CoA in the cytosol. acyl dehydratase (EC 4.2.1.-), encoded by (RSc2043) or (RSc2042) or (no_ortholog) or (RSc2872).

Genes: no_ortholog, RSc2013, RSc1749, RSc0780, RSc0432, RSc0756, RSc2658, RSc3370, RSp0163, RSc1774, RSp0635, RSp0397, RSc2565, RSp1007, RSp1012, RSc0431, RSp0139, RSc1564, RSp0265, RSc3098, RSc2043, RSc2042, RSc2872